Path2Models BMID000000141377: Taurine and hypotaurine metabolism
Organism: Streptococcus suis (strain 98HAH33)
4 reactions and 8 genes.
The model assigns no subsystems; reactions are grouped by the KEGG pathway of their KEGG reaction, so a group may be only a fragment of its pathway. Arrows are two-way because the pipeline did not curate directions.

- CoA + acetyl phosphate(2-) ⇌ acetyl-CoA(4-) + phosphate in the intracellular. acetyl-CoA:phosphate acetyltransferase (EC 2.3.1.8), encoded by SSU98_1072 or MetaCyc_GI2E_1125_MONOMER.
- acetyl phosphate(2-) + ADP ⇌ acetate + ATP in the intracellular. ATP:acetate phosphotransferase (EC 2.7.2.1, 2.7.2.15), encoded by SSU98_0136 or SSU98_0137 or MetaCyc_GI2E_170_MONOMER or MetaCyc_GI2E_171_MONOMER.
- H2O + NAD(+) + L-glutamate ⇌ H(+) + NADH(2-) + NH4(+) + 2-oxoglutarate in the intracellular. L-glutamate:NAD+ oxidoreductase (deaminating) (EC 1.4.1.2, 1.4.1.3, 1.4.1.4), encoded by SSU98_0248.
- H2O + L-alanine zwitterion + NAD(+) ⇌ H(+) + NADH(2-) + NH4(+) + pyruvate in the intracellular. L-Alanine:NAD+ oxidoreductase (deaminating) (EC 1.4.1.1), encoded by SSU98_0340.